Transport [ce, erm] in Saccharomyces cerevisiae S288C
Subsystem of Model Exported from COBRA Toolbox (hongzhonglu/yeast_GEM_multi_omics_analysis), a genome-scale metabolic model of Saccharomyces cerevisiae S288C. It holds 60 reactions and 2 genes.

reaction | equation | compartment | EC | gene rule | PMID
1-phosphatidyl-1D-myo-inositol (1-16:0, 2-16:1) transport, ER membrane-cell envelope | 1-phosphatidyl-1D-myo-inositol (1-16:0, 2-16:1) (s_3118) <-> 1-phosphatidyl-1D-myo-inositol (1-16:0, 2-16:1) (s_3323) | cytoplasm | - | - | -
1-phosphatidyl-1D-myo-inositol (1-16:1, 2-16:1) transport, ER membrane-cell envelope | 1-phosphatidyl-1D-myo-inositol (1-16:1, 2-16:1) (s_3119) <-> 1-phosphatidyl-1D-myo-inositol (1-16:1, 2-16:1) (s_3326) | cytoplasm | - | - | -
1-phosphatidyl-1D-myo-inositol (1-18:0, 2-16:1) transport, ER membrane-cell envelope | 1-phosphatidyl-1D-myo-inositol (1-18:0, 2-16:1) (s_3120) <-> 1-phosphatidyl-1D-myo-inositol (1-18:0, 2-16:1) (s_3328) | cytoplasm | - | - | -
1-phosphatidyl-1D-myo-inositol (1-18:1, 2-16:1) transport, ER membrane-cell envelope | 1-phosphatidyl-1D-myo-inositol (1-18:1, 2-16:1) (s_3121) <-> 1-phosphatidyl-1D-myo-inositol (1-18:1, 2-16:1) (s_3330) | cytoplasm | - | - | -
1-phosphatidyl-1D-myo-inositol (1-16:0, 2-18:1) transport, ER membrane-cell envelope | 1-phosphatidyl-1D-myo-inositol (1-16:0, 2-18:1) (s_3122) <-> 1-phosphatidyl-1D-myo-inositol (1-16:0, 2-18:1) (s_3332) | cytoplasm | - | - | -
1-phosphatidyl-1D-myo-inositol (1-16:1, 2-18:1) transport, ER membrane-cell envelope | 1-phosphatidyl-1D-myo-inositol (1-16:1, 2-18:1) (s_3123) <-> 1-phosphatidyl-1D-myo-inositol (1-16:1, 2-18:1) (s_3334) | cytoplasm | - | - | -
1-phosphatidyl-1D-myo-inositol (1-18:0, 2-18:1) transport, ER membrane-cell envelope | 1-phosphatidyl-1D-myo-inositol (1-18:0, 2-18:1) (s_3124) <-> 1-phosphatidyl-1D-myo-inositol (1-18:0, 2-18:1) (s_3336) | cytoplasm | - | - | -
1-phosphatidyl-1D-myo-inositol (1-18:1, 2-18:1) transport, ER membrane-cell envelope | 1-phosphatidyl-1D-myo-inositol (1-18:1, 2-18:1) (s_3125) <-> 1-phosphatidyl-1D-myo-inositol (1-18:1, 2-18:1) (s_3338) | cytoplasm | - | - | -
phosphatidylcholine (1-16:0, 2-16:1) transport, ER membrane-cell envelope | phosphatidylcholine (1-16:0, 2-16:1) (s_3207) <-> phosphatidylcholine (1-16:0, 2-16:1) (s_3448) | cytoplasm | - | - | -
phosphatidylcholine (1-16:1, 2-16:1) transport, ER membrane-cell envelope | phosphatidylcholine (1-16:1, 2-16:1) (s_3208) <-> phosphatidylcholine (1-16:1, 2-16:1) (s_3452) | cytoplasm | - | - | -
phosphatidylcholine (1-18:0, 2-16:1) transport, ER membrane-cell envelope | phosphatidylcholine (1-18:0, 2-16:1) (s_3209) <-> phosphatidylcholine (1-18:0, 2-16:1) (s_3454) | cytoplasm | - | - | -
phosphatidylcholine (1-18:1, 2-16:1) transport, ER membrane-cell envelope | phosphatidylcholine (1-18:1, 2-16:1) (s_3210) <-> phosphatidylcholine (1-18:1, 2-16:1) (s_3456) | cytoplasm | - | - | -
phosphatidylcholine (1-16:0, 2-18:1) transport, ER membrane-cell envelope | phosphatidylcholine (1-16:0, 2-18:1) (s_3211) <-> phosphatidylcholine (1-16:0, 2-18:1) (s_3458) | cytoplasm | - | - | -
phosphatidylcholine (1-16:1, 2-18:1) transport, ER membrane-cell envelope | phosphatidylcholine (1-16:1, 2-18:1) (s_3212) <-> phosphatidylcholine (1-16:1, 2-18:1) (s_3460) | cytoplasm | - | - | -
phosphatidylcholine (1-18:0, 2-18:1) transport, ER membrane-cell envelope | phosphatidylcholine (1-18:0, 2-18:1) (s_3213) <-> phosphatidylcholine (1-18:0, 2-18:1) (s_3461) | cytoplasm | - | - | -
phosphatidylcholine (1-18:1, 2-18:1) transport, ER membrane-cell envelope | phosphatidylcholine (1-18:1, 2-18:1) (s_3214) <-> phosphatidylcholine (1-18:1, 2-18:1) (s_3462) | cytoplasm | - | - | -
phosphatidylethanolamine (1-16:0, 2-16:1) transport, ER membrane-cell envelope | phosphatidylethanolamine (1-16:0, 2-16:1) (s_3181) <-> phosphatidylethanolamine (1-16:0, 2-16:1) (s_3465) | cytoplasm | - | DRS2 [YAL026C] | -
phosphatidylethanolamine (1-16:1, 2-16:1) transport, ER membrane-cell envelope | phosphatidylethanolamine (1-16:1, 2-16:1) (s_3185) <-> phosphatidylethanolamine (1-16:1, 2-16:1) (s_3467) | cytoplasm | - | DRS2 [YAL026C] | -
phosphatidylethanolamine (1-18:0, 2-16:1) transport, ER membrane-cell envelope | phosphatidylethanolamine (1-18:0, 2-16:1) (s_3187) <-> phosphatidylethanolamine (1-18:0, 2-16:1) (s_3469) | cytoplasm | - | DRS2 [YAL026C] | -
phosphatidylethanolamine (1-18:1, 2-16:1) transport, ER membrane-cell envelope | phosphatidylethanolamine (1-18:1, 2-16:1) (s_3189) <-> phosphatidylethanolamine (1-18:1, 2-16:1) (s_3471) | cytoplasm | - | DRS2 [YAL026C] | -
phosphatidylethanolamine (1-16:0, 2-18:1) transport, ER membrane-cell envelope | phosphatidylethanolamine (1-16:0, 2-18:1) (s_3191) <-> phosphatidylethanolamine (1-16:0, 2-18:1) (s_3473) | cytoplasm | - | DRS2 [YAL026C] | -
phosphatidylethanolamine (1-16:1, 2-18:1) transport, ER membrane-cell envelope | phosphatidylethanolamine (1-16:1, 2-18:1) (s_3193) <-> phosphatidylethanolamine (1-16:1, 2-18:1) (s_3474) | cytoplasm | - | DRS2 [YAL026C] | -
phosphatidylethanolamine (1-18:0, 2-18:1) transport, ER membrane-cell envelope | phosphatidylethanolamine (1-18:0, 2-18:1) (s_3195) <-> phosphatidylethanolamine (1-18:0, 2-18:1) (s_3475) | cytoplasm | - | DRS2 [YAL026C] | -
phosphatidylethanolamine (1-18:1, 2-18:1) transport, ER membrane-cell envelope | phosphatidylethanolamine (1-18:1, 2-18:1) (s_3197) <-> phosphatidylethanolamine (1-18:1, 2-18:1) (s_3476) | cytoplasm | - | DRS2 [YAL026C] | -
phosphatidyl-L-serine (1-16:0, 2-16:1) transport, ER membrane-cell envelope | phosphatidyl-L-serine (1-16:0, 2-16:1) (s_3109) <-> phosphatidyl-L-serine (1-16:0, 2-16:1) (s_3478) | cytoplasm | - | NEO1 [YIL048W] | -
phosphatidyl-L-serine (1-16:1, 2-16:1) transport, ER membrane-cell envelope | phosphatidyl-L-serine (1-16:1, 2-16:1) (s_3110) <-> phosphatidyl-L-serine (1-16:1, 2-16:1) (s_3480) | cytoplasm | - | NEO1 [YIL048W] | -
phosphatidyl-L-serine (1-18:0, 2-16:1) transport, ER membrane-cell envelope | phosphatidyl-L-serine (1-18:0, 2-16:1) (s_3111) <-> phosphatidyl-L-serine (1-18:0, 2-16:1) (s_3482) | cytoplasm | - | NEO1 [YIL048W] | -
phosphatidyl-L-serine (1-18:1, 2-16:1) transport, ER membrane-cell envelope | phosphatidyl-L-serine (1-18:1, 2-16:1) (s_3112) <-> phosphatidyl-L-serine (1-18:1, 2-16:1) (s_3484) | cytoplasm | - | NEO1 [YIL048W] | -
phosphatidyl-L-serine (1-16:0, 2-18:1) transport, ER membrane-cell envelope | phosphatidyl-L-serine (1-16:0, 2-18:1) (s_3113) <-> phosphatidyl-L-serine (1-16:0, 2-18:1) (s_3486) | cytoplasm | - | NEO1 [YIL048W] | -
phosphatidyl-L-serine (1-16:1, 2-18:1) transport, ER membrane-cell envelope | phosphatidyl-L-serine (1-16:1, 2-18:1) (s_3114) <-> phosphatidyl-L-serine (1-16:1, 2-18:1) (s_3487) | cytoplasm | - | NEO1 [YIL048W] | -
phosphatidyl-L-serine (1-18:0, 2-18:1) transport, ER membrane-cell envelope | phosphatidyl-L-serine (1-18:0, 2-18:1) (s_3115) <-> phosphatidyl-L-serine (1-18:0, 2-18:1) (s_3488) | cytoplasm | - | NEO1 [YIL048W] | -
phosphatidyl-L-serine (1-18:1, 2-18:1) transport, ER membrane-cell envelope | phosphatidyl-L-serine (1-18:1, 2-18:1) (s_3116) <-> phosphatidyl-L-serine (1-18:1, 2-18:1) (s_3489) | cytoplasm | - | NEO1 [YIL048W] | -
lignoceric acid transport, cell envelope-ER membrane | lignoceric acid (s_2864) <-> lignoceric acid (s_2869) | cytoplasm | - | - | -
cerotic acid transport, cell envelope-ER membrane | cerotic acid (s_2866) <-> cerotic acid (s_2870) | cytoplasm | - | - | -
phosphatidate (1-16:0, 2-16:1) transport, cell envelope-ER membrane | phosphatidate (1-16:0, 2-16:1) (s_3527) <-> phosphatidate (1-16:0, 2-16:1) (s_2954) | cytoplasm | - | - | -
phosphatidate (1-16:1, 2-16:1) transport, cell envelope-ER membrane | phosphatidate (1-16:1, 2-16:1) (s_3528) <-> phosphatidate (1-16:1, 2-16:1) (s_2956) | cytoplasm | - | - | -
phosphatidate (1-18:0, 2-16:1) transport, cell envelope-ER membrane | phosphatidate (1-18:0, 2-16:1) (s_3529) <-> phosphatidate (1-18:0, 2-16:1) (s_2958) | cytoplasm | - | - | -
phosphatidate (1-18:1, 2-16:1) transport, cell envelope-ER membrane | phosphatidate (1-18:1, 2-16:1) (s_3530) <-> phosphatidate (1-18:1, 2-16:1) (s_2960) | cytoplasm | - | - | -
phosphatidate (1-16:0, 2-18:1) transport, cell envelope-ER membrane | phosphatidate (1-16:0, 2-18:1) (s_3531) <-> phosphatidate (1-16:0, 2-18:1) (s_2955) | cytoplasm | - | - | -
phosphatidate (1-16:1, 2-18:1) transport, cell envelope-ER membrane | phosphatidate (1-16:1, 2-18:1) (s_3532) <-> phosphatidate (1-16:1, 2-18:1) (s_2957) | cytoplasm | - | - | -
phosphatidate (1-18:0, 2-18:1) transport, cell envelope-ER membrane | phosphatidate (1-18:0, 2-18:1) (s_3533) <-> phosphatidate (1-18:0, 2-18:1) (s_2959) | cytoplasm | - | - | -
phosphatidate (1-18:1, 2-18:1) transport, cell envelope-ER membrane | phosphatidate (1-18:1, 2-18:1) (s_3534) <-> phosphatidate (1-18:1, 2-18:1) (s_2961) | cytoplasm | - | - | -
1-phosphatidyl-1D-myo-inositol 4-phosphate (1-16:0, 2-16:1) transport, cell envelope-ER membrane | 1-phosphatidyl-1D-myo-inositol 4-phosphate (1-16:0, 2-16:1) (s_3325) <-> 1-phosphatidyl-1D-myo-inositol 4-phosphate (1-16:0, 2-16:1) (s_3584) | cytoplasm | - | - | -
1-phosphatidyl-1D-myo-inositol 4-phosphate (1-16:1, 2-16:1) transport, cell envelope-ER membrane | 1-phosphatidyl-1D-myo-inositol 4-phosphate (1-16:1, 2-16:1) (s_3327) <-> 1-phosphatidyl-1D-myo-inositol 4-phosphate (1-16:1, 2-16:1) (s_3585) | cytoplasm | - | - | -
1-phosphatidyl-1D-myo-inositol 4-phosphate (1-18:0, 2-16:1) transport, cell envelope-ER membrane | 1-phosphatidyl-1D-myo-inositol 4-phosphate (1-18:0, 2-16:1) (s_3329) <-> 1-phosphatidyl-1D-myo-inositol 4-phosphate (1-18:0, 2-16:1) (s_3586) | cytoplasm | - | - | -
1-phosphatidyl-1D-myo-inositol 4-phosphate (1-18:1, 2-16:1) transport, cell envelope-ER membrane | 1-phosphatidyl-1D-myo-inositol 4-phosphate (1-18:1, 2-16:1) (s_3331) <-> 1-phosphatidyl-1D-myo-inositol 4-phosphate (1-18:1, 2-16:1) (s_3587) | cytoplasm | - | - | -
1-phosphatidyl-1D-myo-inositol 4-phosphate (1-16:0, 2-18:1) transport, cell envelope-ER membrane | 1-phosphatidyl-1D-myo-inositol 4-phosphate (1-16:0, 2-18:1) (s_3333) <-> 1-phosphatidyl-1D-myo-inositol 4-phosphate (1-16:0, 2-18:1) (s_3588) | cytoplasm | - | - | -
1-phosphatidyl-1D-myo-inositol 4-phosphate (1-16:1, 2-18:1) transport, cell envelope-ER membrane | 1-phosphatidyl-1D-myo-inositol 4-phosphate (1-16:1, 2-18:1) (s_3335) <-> 1-phosphatidyl-1D-myo-inositol 4-phosphate (1-16:1, 2-18:1) (s_3589) | cytoplasm | - | - | -
1-phosphatidyl-1D-myo-inositol 4-phosphate (1-18:0, 2-18:1) transport, cell envelope-ER membrane | 1-phosphatidyl-1D-myo-inositol 4-phosphate (1-18:0, 2-18:1) (s_3337) <-> 1-phosphatidyl-1D-myo-inositol 4-phosphate (1-18:0, 2-18:1) (s_3590) | cytoplasm | - | - | -
1-phosphatidyl-1D-myo-inositol 4-phosphate (1-18:1, 2-18:1) transport, cell envelope-ER membrane | 1-phosphatidyl-1D-myo-inositol 4-phosphate (1-18:1, 2-18:1) (s_3339) <-> 1-phosphatidyl-1D-myo-inositol 4-phosphate (1-18:1, 2-18:1) (s_3591) | cytoplasm | - | - | -
1-phosphatidyl-1D-myo-inositol 4,5-bisphosphate (1-16:0, 2-16:1) transport, cell envelope-ER membrane | 1-phosphatidyl-1D-myo-inositol 4,5-bisphosphate (1-16:0, 2-16:1) (s_3408) <-> 1-phosphatidyl-1D-myo-inositol 4,5-bisphosphate (1-16:0, 2-16:1) (s_3608) | cytoplasm | - | - | -
1-phosphatidyl-1D-myo-inositol 4,5-bisphosphate (1-16:1, 2-16:1) transport, cell envelope-ER membrane | 1-phosphatidyl-1D-myo-inositol 4,5-bisphosphate (1-16:1, 2-16:1) (s_3409) <-> 1-phosphatidyl-1D-myo-inositol 4,5-bisphosphate (1-16:1, 2-16:1) (s_3609) | cytoplasm | - | - | -
1-phosphatidyl-1D-myo-inositol 4,5-bisphosphate (1-18:0, 2-16:1) transport, cell envelope-ER membrane | 1-phosphatidyl-1D-myo-inositol 4,5-bisphosphate (1-18:0, 2-16:1) (s_3410) <-> 1-phosphatidyl-1D-myo-inositol 4,5-bisphosphate (1-18:0, 2-16:1) (s_3610) | cytoplasm | - | - | -
1-phosphatidyl-1D-myo-inositol 4,5-bisphosphate (1-18:1, 2-16:1) transport, cell envelope-ER membrane | 1-phosphatidyl-1D-myo-inositol 4,5-bisphosphate (1-18:1, 2-16:1) (s_3411) <-> 1-phosphatidyl-1D-myo-inositol 4,5-bisphosphate (1-18:1, 2-16:1) (s_3611) | cytoplasm | - | - | -
1-phosphatidyl-1D-myo-inositol 4,5-bisphosphate (1-16:0, 2-18:1) transport, cell envelope-ER membrane | 1-phosphatidyl-1D-myo-inositol 4,5-bisphosphate (1-16:0, 2-18:1) (s_3412) <-> 1-phosphatidyl-1D-myo-inositol 4,5-bisphosphate (1-16:0, 2-18:1) (s_3612) | cytoplasm | - | - | -
1-phosphatidyl-1D-myo-inositol 4,5-bisphosphate (1-16:1, 2-18:1) transport, cell envelope-ER membrane | 1-phosphatidyl-1D-myo-inositol 4,5-bisphosphate (1-16:1, 2-18:1) (s_3413) <-> 1-phosphatidyl-1D-myo-inositol 4,5-bisphosphate (1-16:1, 2-18:1) (s_3613) | cytoplasm | - | - | -
1-phosphatidyl-1D-myo-inositol 4,5-bisphosphate (1-18:0, 2-18:1) transport, cell envelope-ER membrane | 1-phosphatidyl-1D-myo-inositol 4,5-bisphosphate (1-18:0, 2-18:1) (s_3414) <-> 1-phosphatidyl-1D-myo-inositol 4,5-bisphosphate (1-18:0, 2-18:1) (s_3614) | cytoplasm | - | - | -
1-phosphatidyl-1D-myo-inositol 4,5-bisphosphate (1-18:1, 2-18:1) transport, cell envelope-ER membrane | 1-phosphatidyl-1D-myo-inositol 4,5-bisphosphate (1-18:1, 2-18:1) (s_3415) <-> 1-phosphatidyl-1D-myo-inositol 4,5-bisphosphate (1-18:1, 2-18:1) (s_3615) | cytoplasm | - | - | -
zymosteryl palmitoleate transport, ER membrane-cell envelope | zymosteryl palmitoleate (s_3446) <-> zymosteryl palmitoleate (s_3669) | cytoplasm | - | - | -
zymosteryl oleate transport, ER membrane-cell envelope | zymosteryl oleate (s_3445) <-> zymosteryl oleate (s_3670) | cytoplasm | - | - | -

Genes: DRS2, NEO1